Biotin metabolism - Rickettsia rickettsii Morgan
KEGG pathway rrm00780
Organism: Rickettsia rickettsii Morgan (Prokaryotes > Bacteria > Alphaproteobacteria > Rickettsia)
Projected from a reference pathway through KEGG orthologs, so not all of it need apply to this organism.
Class: Metabolism > Metabolism of cofactors and vitamins

Biotin (vitamin H or vitamin B7) is the essential cofactor of biotin-dependent carboxylases, such as pyruvate carboxylase and acetyl-CoA carboxylase. Mammals cannot synthesize biotin, while in bacteria, fungi, and plants it is synthesized from pimelate thioester through different pathways. In E. coli and many organisms, pimelate thioester is derived from malonyl-ACP. The pathway starts with the methylation to malonyl-ACP methyl ester, followed by the fatty acid chain elongation cycle to form pimeloyl-ACP methyl ester, which is then demethylated to form pimeloyl-ACP. Pimeloyl-ACP is converted to biotin through the final four steps in the biotin bicyclic ring assembly, which are conserved among biotin-producing organisms. In B. subtilis, biotin is derived from pimeloyl-ACP formed by oxidative cleavage of long-chain acyl-ACPs. Some bacteria synthesize biotin from pimeloyl-CoA derived from pimelate. Biotin is covalently attached to biotin-dependent carboxylase by biotin protein ligase, also known as holocarboxylase synthase in mammals, to form an active holocarboxylase. After degradation of the biotinylated carboxylase into biocytin, it is further degraded by biotinidase to release free biotin, which is recycled in holocarboxylase synthesis. Biotin is catabolized by beta-oxidation of the valeric acid side chain or oxidation of sulfur in the heterocyclic ring.

## Pimeloyl-ACP biosynthesis, BioC-BioH pathway, malonyl-ACP => pimeloyl-ACP (module M00572, partly present)
Step 1: Malonyl-[acyl-carrier protein] => Malonyl-[acp] methyl ester. Reaction R09543. No gene is listed for this step.
Step 2: Malonyl-[acp] methyl ester => 3-Ketoglutaryl-[acp] methyl ester. Malonyl-[acp] methyl ester + Malonyl-[acyl-carrier protein] <=> 3-Ketoglutaryl-[acp] methyl ester + CO2 + Acyl-carrier protein (R10115, EC 2.3.1.179). Catalysed by 3-oxoacyl-[acyl-carrier-protein] synthase II: RRM_06085.
Step 3: 3-Ketoglutaryl-[acp] methyl ester => 3-Hydroxyglutaryl-[acp] methyl ester. 3-Ketoglutaryl-[acp] methyl ester + NADPH + H+ <=> 3-Hydroxyglutaryl-[acp] methyl ester + NADP+ (R10116, EC 1.1.1.100). Catalysed by 3-oxoacyl-[acyl-carrier protein] reductase: RRM_06075.
Step 4: 3-Hydroxyglutaryl-[acp] methyl ester => Enoylglutaryl-[acp] methyl ester. 3-Hydroxyglutaryl-[acp] methyl ester <=> Enoylglutaryl-[acp] methyl ester + H2O (R10117, EC 4.2.1.59). Catalysed by 3-hydroxyacyl-[acyl-carrier-protein] dehydratase: RRM_00040.
Step 5: Enoylglutaryl-[acp] methyl ester => Glutaryl-[acp] methyl ester. Enoylglutaryl-[acp] methyl ester + NADPH + H+ <=> Glutaryl-[acp] methyl ester + NADP+ (R10118, EC 1.3.1.10). Catalysed by enoyl-[acyl-carrier protein] reductase I: RRM_02645.
Step 6: Glutaryl-[acp] methyl ester => 3-Ketopimeloyl-[acp] methyl ester. Glutaryl-[acp] methyl ester + Malonyl-[acyl-carrier protein] <=> 3-Ketopimeloyl-[acp] methyl ester + CO2 + Acyl-carrier protein (R10119, EC 2.3.1.179). Catalysed by 3-oxoacyl-[acyl-carrier-protein] synthase II: RRM_06085.
Step 7: 3-Ketopimeloyl-[acp] methyl ester => 3-Hydroxypimeloyl-[acp] methyl ester. 3-Ketopimeloyl-[acp] methyl ester + NADPH + H+ <=> 3-Hydroxypimeloyl-[acp] methyl ester + NADP+ (R10120, EC 1.1.1.100). Catalysed by 3-oxoacyl-[acyl-carrier protein] reductase: RRM_06075.
Step 8: 3-Hydroxypimeloyl-[acp] methyl ester => Enoylpimeloyl-[acp] methyl ester. 3-Hydroxypimeloyl-[acp] methyl ester <=> Enoylpimeloyl-[acp] methyl ester + H2O (R10121, EC 4.2.1.59). Catalysed by 3-hydroxyacyl-[acyl-carrier-protein] dehydratase: RRM_00040.
Step 9: Enoylpimeloyl-[acp] methyl ester => Pimeloyl-[acyl-carrier protein] methyl ester. Enoylpimeloyl-[acp] methyl ester + NADPH + H+ <=> Pimeloyl-[acyl-carrier protein] methyl ester + NADP+ (R10122, EC 1.3.1.10). Catalysed by enoyl-[acyl-carrier protein] reductase I: RRM_02645.
Step 10: Pimeloyl-[acyl-carrier protein] methyl ester => Pimeloyl-[acyl-carrier protein]. Reaction R09725. No gene is listed for this step.

## Further reactions
Biotin => Biotinyl-5'-AMP. ATP + Biotin <=> Diphosphate + Biotinyl-5'-AMP (R01074, EC 6.3.4.15). Catalysed by BirA family transcriptional regulator, biotin operon repressor / biotin---[acetyl-CoA-carboxylase] ligase: RRM_03670.
Biotinyl-5'-AMP => Holo-[carboxylase]. Biotinyl-5'-AMP + Apo-[carboxylase] <=> AMP + Holo-[carboxylase] (R05145, EC 6.3.4.15). Catalysed by BirA family transcriptional regulator, biotin operon repressor / biotin---[acetyl-CoA-carboxylase] ligase: RRM_03670.
